PHAs Metabolism in Micrococcus luteus NCTC 2665
Subsystem of EMBL GEMs Micrococcus luteus NCTC 2665, a genome-scale metabolic model of Micrococcus luteus NCTC 2665. It holds 8 reactions and 1 gene.
The model file names no subsystems; reactions are grouped by the subsystem or pathway that their identifiers have in BiGG, VMH, KEGG or MetaCyc, so a group may be only a fragment of its pathway.

1. 3 Hydroxyacyl ACPCoA Transacylase (3HAACOAT100)
   (R)-3-Hydroxydecanoyl-[acyl-carrier protein] + Coenzyme A <-> Acyl carrier protein + (R)-Hydroxydecanoyl-CoA  (cytosol)

2. 3 Hydroxyacyl ACPCoA Transacylase (3HAACOAT120)
   (R)-3-Hydroxydodecanoyl-[acyl-carrier protein] + Coenzyme A <-> Acyl carrier protein + (R)-3-Hydroxydodecanoyl-CoA  (cytosol)

3. 3 Hydroxyacyl ACPCoA Transacylase (3HAACOAT140)
   (R)-3-Hydroxytetradecanoyl-[acyl-carrier protein] + Coenzyme A <-> Acyl carrier protein + (R)-3-hydroxytetradecanoyl-coa  (cytosol)

4. 3 Hydroxyacyl ACPCoA Transacylase (3HAACOAT60)
   (R)-3-Hydroxyhexanoyl-[acyl-carrier protein] + Coenzyme A <-> Acyl carrier protein + (R)-Hydroxyhexanoyl-CoA  (cytosol)

5. 3R  3 Hydroxyacyl CoANADP oxidoreductase (RHACOAR60), EC 1.1.1.36
   3-Oxohexanoyl-CoA + H+ + Nicotinamide adenine dinucleotide phosphate - reduced <-> Nicotinamide adenine dinucleotide phosphate + (R)-Hydroxyhexanoyl-CoA  (cytosol)
   Genes: WP_012750876.1

6. 3R  3 Hydroxyacyl CoANADP oxidoreductase (RHACOAR140), EC 1.1.1.36
   3-Oxotetradecanoyl-CoA + H+ + Nicotinamide adenine dinucleotide phosphate - reduced <-> Nicotinamide adenine dinucleotide phosphate + (R)-3-hydroxytetradecanoyl-coa  (cytosol)
   Genes: WP_012750876.1

7. R  Hydroxyacyl CoANADP oxidoreductase (RHACOAR120)
   3-Oxododecanoyl-CoA + H+ + Nicotinamide adenine dinucleotide phosphate - reduced <-> Nicotinamide adenine dinucleotide phosphate + (R)-3-Hydroxydodecanoyl-CoA  (cytosol)
   Genes: WP_012750876.1

8. 3R  3 Hydroxyacyl CoANADP oxidoreductase (RHACOAR100), EC 1.1.1.36
   3-Oxodecanoyl-CoA + H+ + Nicotinamide adenine dinucleotide phosphate - reduced <-> Nicotinamide adenine dinucleotide phosphate + (R)-Hydroxydecanoyl-CoA  (cytosol)
   Genes: WP_012750876.1